One subsystem of Genome-scale model of Yarrowia lipolytica W29 (yhong075-sketch/iyali26_gem), a genome-scale metabolic model of Yarrowia lipolytica: 7 reactions.

reaction | equation | compartment | EC | gene rule | PMID
H2O transport, cytoplasm-vacuolar membrane | H2O [cytoplasm] <=> H2O [vacuolar membrane] | several | - | - | -
phosphate transport, cytoplasm-vacuolar membrane | phosphate [cytoplasm] <=> phosphate [vacuolar membrane] | several | - | - | -
H+ transport, cytoplasm-vacuolar membrane | H+_p+1 [cytoplasm] <=> H+_p+1 [vacuolar membrane] | several | - | - | -
ATP transport, cytoplasm-vacuolar membrane | ATP [cytoplasm] <=> ATP [vacuolar membrane] | several | - | - | -
ADP transport, cytoplasm-vacuolar membrane | ADP [cytoplasm] <=> ADP [vacuolar membrane] | several | - | - | -
carbon dioxide transport, cytoplasm-vacuolar membrane | CO2 [cytoplasm] <=> CO2 [vacuolar membrane] | several | - | - | -
1-phosphatidyl-1D-myo-inositol 3,5-bisphosphate transport, vacuolar membrane-cytoplasm | 1-phosphatidyl-1D-myo-inositol 3,5-bisphosphate [vacuolar membrane] <=> 1-phosphatidyl-1D-myo-inositol 3,5-bisphosphate [cytoplasm] | several | - | - | -

Subsystem: Transport, vacuolar membrane